# Biosynthesis of cofactors - Moraxella catarrhalis 25239
KEGG pathway mcat01240
Organism: Moraxella catarrhalis 25239 (Prokaryotes > Bacteria > other Gammaproteobacteria > Moraxella)
Projected from a reference pathway through KEGG orthologs, so not all of it need apply to this organism.
Class: Pathway map

## Heme biosynthesis, plants and bacteria, glutamate => heme (module M00121, complete in this genome)
(1) L-Glutamate => L-Glutamyl-tRNA(Glu). tRNA(Glu) + L-Glutamate + ATP <=> L-Glutamyl-tRNA(Glu) + Diphosphate + AMP (R05578, EC 6.1.1.17). Catalysed by glutamyl-tRNA synthetase: gltX (MC25239_01693).
(2) L-Glutamyl-tRNA(Glu) => (S)-4-Amino-5-oxopentanoate. L-Glutamyl-tRNA(Glu) + NADPH + H+ <=> (S)-4-Amino-5-oxopentanoate + tRNA(Glu) + NADP+ (R04109, EC 1.2.1.70). Catalysed by glutamyl-tRNA reductase: hemA (MC25239_00218).
(3) (S)-4-Amino-5-oxopentanoate => 5-Aminolevulinate. 5-Aminolevulinate <=> (S)-4-Amino-5-oxopentanoate (R02272, EC 5.4.3.8). Catalysed by glutamate-1-semialdehyde 2,1-aminomutase: hemL (MC25239_00238).
(4) 5-Aminolevulinate => Porphobilinogen. 2 5-Aminolevulinate <=> Porphobilinogen + 2 H2O (R00036, EC 4.2.1.24). Catalysed by porphobilinogen synthase: hemB (MC25239_00472).
(5) Porphobilinogen => Hydroxymethylbilane. 4 Porphobilinogen + H2O <=> Hydroxymethylbilane + 4 Ammonia (R00084, EC 2.5.1.61). Catalysed by hydroxymethylbilane synthase: hemC (MC25239_00058).
(6) Hydroxymethylbilane => Uroporphyrinogen III. Hydroxymethylbilane <=> Uroporphyrinogen III + H2O (R03165, EC 4.2.1.75). Catalysed by uroporphyrinogen-III synthase: MC25239_00059.
(7) Uroporphyrinogen III => Coproporphyrinogen III. Uroporphyrinogen III <=> Coproporphyrinogen III + 4 CO2 (R03197, EC 4.1.1.37). Catalysed by uroporphyrinogen decarboxylase: hemE (MC25239_01187).
(8) Coproporphyrinogen III => Protoporphyrinogen IX. Coproporphyrinogen III + Oxygen <=> Protoporphyrinogen IX + 2 CO2 + 2 H2O (R03220, EC 1.3.3.3). Catalysed by coproporphyrinogen III oxidase: hemF (MC25239_01369). Alternatively: Coproporphyrinogen III + 2 S-Adenosyl-L-methionine <=> Protoporphyrinogen IX + 2 CO2 + 2 L-Methionine + 2 5'-Deoxyadenosine (R06895, EC 1.3.98.3). Catalysed by oxygen-independent coproporphyrinogen III oxidase: hemN_2 (MC25239_01535).
(9) Protoporphyrinogen IX => Protoporphyrin. Protoporphyrinogen IX + 3 Acceptor <=> Protoporphyrin + 3 Reduced acceptor (R12605, EC 1.3.99.-). Catalysed by protoporphyrinogen IX oxidase: MC25239_00433.
(10) Protoporphyrin => Heme. Protoporphyrin + Fe2+ <=> Heme + 2 H+ (R00310, EC 4.98.1.1). Catalysed by protoporphyrin/coproporphyrin ferrochelatase: hemH (MC25239_00346).

## Siroheme biosynthesis, glutamyl-tRNA => siroheme (module M00846, complete in this genome)
(1) L-Glutamyl-tRNA(Glu) => (S)-4-Amino-5-oxopentanoate. Reaction R04109 (hemA), as in step 2 of module M00121.
(2) (S)-4-Amino-5-oxopentanoate => 5-Aminolevulinate. Reaction R02272 (hemL), as in step 3 of module M00121.
(3) 5-Aminolevulinate => Porphobilinogen. Reaction R00036 (hemB), as in step 4 of module M00121.
(4) Porphobilinogen => Hydroxymethylbilane. Reaction R00084 (hemC), as in step 5 of module M00121.
(5) Hydroxymethylbilane => Uroporphyrinogen III. Reaction R03165 (MC25239_00059), as in step 6 of module M00121.
(6) Uroporphyrinogen III => Precorrin 2. 2 S-Adenosyl-L-methionine + Uroporphyrinogen III <=> 2 S-Adenosyl-L-homocysteine + Precorrin 2 (R03194, EC 2.1.1.107). Catalysed by uroporphyrin-III C-methyltransferase / precorrin-2 dehydrogenase / sirohydrochlorin ferrochelatase: cysG (MC25239_01107).
(7) Precorrin 2 => Sirohydrochlorin. Precorrin 2 + NAD+ <=> Sirohydrochlorin + NADH + H+ (R03947, EC 1.3.1.76). Catalysed by uroporphyrin-III C-methyltransferase / precorrin-2 dehydrogenase / sirohydrochlorin ferrochelatase: cysG.
(8) Sirohydrochlorin => Siroheme. Siroheme + 2 H+ <=> Fe2+ + Sirohydrochlorin (R02864, EC 4.99.1.4). Catalysed by uroporphyrin-III C-methyltransferase / precorrin-2 dehydrogenase / sirohydrochlorin ferrochelatase: cysG.

## Pyrimidine ribonucleotide biosynthesis, UMP => UDP/UTP,CDP/CTP (module M00052, complete in this genome)
(1) UMP <=> UDP. ATP + UMP <=> ADP + UDP (R00158, EC 2.7.4.22). Catalysed by uridylate kinase: pyrH (MC25239_00544).
(2) UDP <=> UTP. ATP + UDP <=> ADP + UTP (R00156, EC 2.7.4.6). Catalysed by nucleoside-diphosphate kinase: ndk (MC25239_00837).
(3) UTP => CTP. ATP + UTP + Ammonia <=> ADP + Orthophosphate + CTP (R00571, EC 6.3.4.2). Catalysed by CTP synthase: pyrG (MC25239_01283). Alternatively: ATP + UTP + L-Glutamine + H2O <=> ADP + Orthophosphate + CTP + L-Glutamate (R00573, EC 6.3.4.2). Catalysed by CTP synthase: pyrG.
(4) CTP <=> CDP. ATP + CDP <=> ADP + CTP (R00570, EC 2.7.4.6). Catalysed by nucleoside-diphosphate kinase: ndk.

## NAD biosynthesis, aspartate => quinolinate => NAD (module M00115, complete in this genome)
(1) L-Aspartate => Iminoaspartate. L-Aspartate + Oxygen <=> Iminoaspartate + Hydrogen peroxide (R00481, EC 1.4.3.16). Catalysed by L-aspartate oxidase: nadB (MC25239_00807).
(2) Iminoaspartate => Quinolinate. Quinolinate + 2 H2O + Orthophosphate <=> Iminoaspartate + Glycerone phosphate (R04292, EC 2.5.1.72). Catalysed by quinolinate synthase: nadA (MC25239_00806).
(3) Quinolinate => Nicotinate D-ribonucleotide. Nicotinate D-ribonucleotide + Diphosphate + CO2 <=> Quinolinate + 5-Phospho-alpha-D-ribose 1-diphosphate (R03348, EC 2.4.2.19). Catalysed by nicotinate-nucleotide pyrophosphorylase (carboxylating): nadC (MC25239_00804).
(4) Nicotinate D-ribonucleotide => Deamino-NAD+. ATP + Nicotinate D-ribonucleotide <=> Diphosphate + Deamino-NAD+ (R03005, EC 2.7.7.18). Catalysed by nicotinate-nucleotide adenylyltransferase: nadD (MC25239_00197).
(5) Deamino-NAD+ => NAD+. ATP + Deamino-NAD+ + L-Glutamine + H2O <=> AMP + Diphosphate + NAD+ + L-Glutamate (R00257, EC 6.3.5.1). Catalysed by NAD+ synthase (glutamine-hydrolysing): nadE (MC25239_00359).

## Coenzyme A biosynthesis, pantothenate => CoA (module M00120, complete in this genome)
(1) Pantothenate => D-4'-Phosphopantothenate. ATP + Pantothenate <=> ADP + D-4'-Phosphopantothenate (R03018, EC 2.7.1.33). Catalysed by type III pantothenate kinase: coaX (MC25239_00295).
(2) D-4'-Phosphopantothenate => (R)-4'-Phosphopantothenoyl-L-cysteine. CTP + D-4'-Phosphopantothenate + L-Cysteine <=> CMP + Diphosphate + (R)-4'-Phosphopantothenoyl-L-cysteine (R04231, EC 6.3.2.5). Catalysed by phosphopantothenoylcysteine decarboxylase / phosphopantothenate---cysteine ligase: coaBC (MC25239_01348).
(3) (R)-4'-Phosphopantothenoyl-L-cysteine => Pantetheine 4'-phosphate. (R)-4'-Phosphopantothenoyl-L-cysteine <=> Pantetheine 4'-phosphate + CO2 (R03269, EC 4.1.1.36). Catalysed by phosphopantothenoylcysteine decarboxylase / phosphopantothenate---cysteine ligase: coaBC.
(4) Pantetheine 4'-phosphate => Dephospho-CoA. ATP + Pantetheine 4'-phosphate <=> Diphosphate + Dephospho-CoA (R03035, EC 2.7.7.3). Catalysed by pantetheine-phosphate adenylyltransferase: coaD (MC25239_01627).
(5) Dephospho-CoA => CoA. ATP + Dephospho-CoA <=> ADP + CoA (R00130, EC 2.7.1.24). Catalysed by dephospho-CoA kinase: coaE (MC25239_00146).

## Biotin biosynthesis, pimeloyl-ACP/CoA => biotin (module M00123, complete in this genome)
(1) Pimeloyl-[acyl-carrier protein] => 8-Amino-7-oxononanoate. Pimeloyl-[acyl-carrier protein] + L-Alanine <=> 8-Amino-7-oxononanoate + Acyl-carrier protein + CO2 (R10124, EC 2.3.1.47). Catalysed by 8-amino-7-oxononanoate synthase: bioF (MC25239_00190).
(2) New starting compound: Pimeloyl-CoA => 8-Amino-7-oxononanoate. Pimeloyl-CoA + L-Alanine <=> 8-Amino-7-oxononanoate + CoA + CO2 (R03210, EC 2.3.1.47). Catalysed by 8-amino-7-oxononanoate synthase: bioF.
(3) 8-Amino-7-oxononanoate => 7,8-Diaminononanoate. S-Adenosyl-L-methionine + 8-Amino-7-oxononanoate <=> S-Adenosyl-4-methylthio-2-oxobutanoate + 7,8-Diaminononanoate (R03231, EC 2.6.1.62). Catalysed by adenosylmethionine---8-amino-7-oxononanoate aminotransferase: bioA (MC25239_00189).
(4) 7,8-Diaminononanoate => Dethiobiotin. ATP + 7,8-Diaminononanoate + CO2 <=> ADP + Orthophosphate + Dethiobiotin (R03182, EC 6.3.3.3). Catalysed by dethiobiotin synthetase: bioD1 (MC25239_00192).
(5) Dethiobiotin => Biotin. Dethiobiotin + Sulfur donor + 2 S-Adenosyl-L-methionine + 2 e- + 2 H+ <=> Biotin + 2 L-Methionine + 2 5'-Deoxyadenosine (R01078, EC 2.8.1.6). Catalysed by biotin synthase: bioB (MC25239_00435).

## Molybdenum cofactor biosynthesis, GTP => molybdenum cofactor (module M00880, complete in this genome)
(1) GTP => (8S)-3',8-Cyclo-7,8-dihydroguanosine 5'-triphosphate. GTP + S-Adenosyl-L-methionine + Reduced acceptor <=> (8S)-3',8-Cyclo-7,8-dihydroguanosine 5'-triphosphate + 5'-Deoxyadenosine + L-Methionine + Acceptor (R09394, EC 4.1.99.22). Catalysed by GTP 3',8-cyclase: moaA (MC25239_00740).
(2) (8S)-3',8-Cyclo-7,8-dihydroguanosine 5'-triphosphate => Precursor Z. (8S)-3',8-Cyclo-7,8-dihydroguanosine 5'-triphosphate + H2O <=> Precursor Z + Diphosphate (R11372, EC 4.6.1.17). Catalysed by cyclic pyranopterin monophosphate synthase: moaC (MC25239_00736).
(3) Precursor Z => Molybdopterin. Precursor Z + 2 Thiocarboxy-[sulfur-carrier protein] <=> Molybdopterin + 2 Sulfur-carrier protein (R09395, EC 2.8.1.12). Catalysed by molybdopterin synthase catalytic subunit: moaE (MC25239_00734).
(4) Molybdopterin => Adenylated molybdopterin. ATP + Molybdopterin <=> Diphosphate + Adenylated molybdopterin (R09726, EC 2.7.7.75). Catalysed by molybdopterin adenylyltransferase: moaB (MC25239_00738).
(5) Adenylated molybdopterin => Molybdoenzyme molybdenum cofactor. Adenylated molybdopterin + Molybdate <=> Molybdoenzyme molybdenum cofactor + AMP + H2O (R09735, EC 2.10.1.1). Catalysed by molybdopterin molybdotransferase: moeA (MC25239_00729).

## Adenine ribonucleotide biosynthesis, IMP => ADP,ATP (module M00049, complete in this genome)
(1) IMP => N6-(1,2-Dicarboxyethyl)-AMP. GTP + IMP + L-Aspartate <=> GDP + Orthophosphate + N6-(1,2-Dicarboxyethyl)-AMP (R01135, EC 6.3.4.4). Catalysed by adenylosuccinate synthase: purA (MC25239_00817).
(2) N6-(1,2-Dicarboxyethyl)-AMP => AMP. N6-(1,2-Dicarboxyethyl)-AMP <=> Fumarate + AMP (R01083, EC 4.3.2.2). Catalysed by adenylosuccinate lyase: purB (MC25239_00588).
(3) AMP => ADP. ATP + AMP <=> 2 ADP (R00127, EC 2.7.4.3). Catalysed by adenylate kinase: adk (MC25239_01198).
(4) ADP => ATP. ATP + NDP <=> ADP + Nucleoside triphosphate (R00331, EC 2.7.4.6). Catalysed by nucleoside-diphosphate kinase: ndk.

## Lipoic acid biosynthesis, plants and bacteria, octanoyl-ACP => dihydrolipoyl-E2/H (module M00881, complete in this genome)
(1) Octanoyl-[acp] => [Lipoyl-carrier protein E2]-N6-octanoyl-L-lysine. Octanoyl-[acp] + Lipoyl-carrier protein E2 <=> [Lipoyl-carrier protein E2]-N6-octanoyl-L-lysine + Acyl-carrier protein (R12427, EC 2.3.1.181). Catalysed by lipoyl(octanoyl) transferase: lipB (MC25239_01127).
(2) [Lipoyl-carrier protein E2]-N6-octanoyl-L-lysine => Enzyme N6-(dihydrolipoyl)lysine. [Lipoyl-carrier protein E2]-N6-octanoyl-L-lysine + [Fe-S] cluster scaffold protein carrying a [4Fe-4S]2+ cluster + 2 S-Adenosyl-L-methionine + 2 Reduced [2Fe-2S] ferredoxin + 8 H+ <=> Enzyme N6-(dihydrolipoyl)lysine + [Fe-S] cluster scaffold protein + 2 Hydrogen sulfide + 4 Fe2+ + 2 L-Methionine + 2 5'-Deoxyadenosine + 2 Oxidized [2Fe-2S] ferredoxin (R12423, EC 2.8.1.8). Catalysed by lipoyl synthase: lipA (MC25239_00345).
(3) From the substrate of step 1: Octanoyl-[acp] => [Glycine cleavage system H]-N6-octanoyl-L-lysine. Octanoyl-[acp] + Glycine cleavage system H <=> [Glycine cleavage system H]-N6-octanoyl-L-lysine + Acyl-carrier protein (R12428, EC 2.3.1.181). Catalysed by lipoyl(octanoyl) transferase: lipB.
(4) [Glycine cleavage system H]-N6-octanoyl-L-lysine => Dihydrolipoylprotein. [Glycine cleavage system H]-N6-octanoyl-L-lysine + [Fe-S] cluster scaffold protein carrying a [4Fe-4S]2+ cluster + 2 S-Adenosyl-L-methionine + 2 Reduced [2Fe-2S] ferredoxin + 8 H+ <=> Dihydrolipoylprotein + [Fe-S] cluster scaffold protein + 2 Hydrogen sulfide + 4 Fe2+ + 2 L-Methionine + 2 5'-Deoxyadenosine + 2 Oxidized [2Fe-2S] ferredoxin (R12424, EC 2.8.1.8). Catalysed by lipoyl synthase: lipA.

## Glutathione biosynthesis, glutamate => glutathione (module M00118, complete in this genome)
(1) L-Glutamate => gamma-L-Glutamyl-L-cysteine. ATP + L-Glutamate + L-Cysteine <=> ADP + Orthophosphate + gamma-L-Glutamyl-L-cysteine (R00894, EC 6.3.2.2). Catalysed by glutamate---cysteine ligase: gshA (MC25239_00081).
(2) gamma-L-Glutamyl-L-cysteine => Glutathione. ATP + gamma-L-Glutamyl-L-cysteine + Glycine <=> ADP + Orthophosphate + Glutathione (R00497, EC 6.3.2.3). Catalysed by glutathione synthase: gshB (MC25239_00303).

## Pimeloyl-ACP biosynthesis, BioC-BioH pathway, malonyl-ACP => pimeloyl-ACP (module M00572, partly present)
(1) Malonyl-[acyl-carrier protein] => Malonyl-[acp] methyl ester. S-Adenosyl-L-methionine + Malonyl-[acyl-carrier protein] <=> S-Adenosyl-L-homocysteine + Malonyl-[acp] methyl ester (R09543, EC 2.1.1.197). Catalysed by malonyl-CoA O-methyltransferase: bioC (MC25239_00191).
(2) Malonyl-[acp] methyl ester => 3-Ketoglutaryl-[acp] methyl ester. Malonyl-[acp] methyl ester + Malonyl-[acyl-carrier protein] <=> 3-Ketoglutaryl-[acp] methyl ester + CO2 + Acyl-carrier protein (R10115, EC 2.3.1.179, 2.3.1.41). Catalysed by 3-oxoacyl-[acyl-carrier-protein] synthase I: fabB (MC25239_00248); 3-oxoacyl-[acyl-carrier-protein] synthase II: fabF (MC25239_01752).
(3) 3-Ketoglutaryl-[acp] methyl ester => 3-Hydroxyglutaryl-[acp] methyl ester. 3-Ketoglutaryl-[acp] methyl ester + NADPH + H+ <=> 3-Hydroxyglutaryl-[acp] methyl ester + NADP+ (R10116, EC 1.1.1.100). Catalysed by 3-oxoacyl-[acyl-carrier protein] reductase: fabG_1 (MC25239_00476), fabG_2 (MC25239_01484).
(4) 3-Hydroxyglutaryl-[acp] methyl ester => Enoylglutaryl-[acp] methyl ester. 3-Hydroxyglutaryl-[acp] methyl ester <=> Enoylglutaryl-[acp] methyl ester + H2O (R10117, EC 4.2.1.59). Catalysed by 3-hydroxyacyl-[acyl-carrier-protein] dehydratase: fabZ (MC25239_00552).
(5) Enoylglutaryl-[acp] methyl ester => Glutaryl-[acp] methyl ester. Enoylglutaryl-[acp] methyl ester + NADPH + H+ <=> Glutaryl-[acp] methyl ester + NADP+ (R10118, EC 1.3.1.10). Catalysed by enoyl-[acyl-carrier protein] reductase I: fabI (MC25239_01061).
(6) Glutaryl-[acp] methyl ester => 3-Ketopimeloyl-[acp] methyl ester. Glutaryl-[acp] methyl ester + Malonyl-[acyl-carrier protein] <=> 3-Ketopimeloyl-[acp] methyl ester + CO2 + Acyl-carrier protein (R10119, EC 2.3.1.179, 2.3.1.41). Catalysed by 3-oxoacyl-[acyl-carrier-protein] synthase I: fabB; 3-oxoacyl-[acyl-carrier-protein] synthase II: fabF.
(7) 3-Ketopimeloyl-[acp] methyl ester => 3-Hydroxypimeloyl-[acp] methyl ester. 3-Ketopimeloyl-[acp] methyl ester + NADPH + H+ <=> 3-Hydroxypimeloyl-[acp] methyl ester + NADP+ (R10120, EC 1.1.1.100). Catalysed by 3-oxoacyl-[acyl-carrier protein] reductase: fabG_1, fabG_2.
(8) 3-Hydroxypimeloyl-[acp] methyl ester => Enoylpimeloyl-[acp] methyl ester. 3-Hydroxypimeloyl-[acp] methyl ester <=> Enoylpimeloyl-[acp] methyl ester + H2O (R10121, EC 4.2.1.59). Catalysed by 3-hydroxyacyl-[acyl-carrier-protein] dehydratase: fabZ.
(9) Enoylpimeloyl-[acp] methyl ester => Pimeloyl-[acyl-carrier protein] methyl ester. Enoylpimeloyl-[acp] methyl ester + NADPH + H+ <=> Pimeloyl-[acyl-carrier protein] methyl ester + NADP+ (R10122, EC 1.3.1.10). Catalysed by enoyl-[acyl-carrier protein] reductase I: fabI.
(10) Pimeloyl-[acyl-carrier protein] methyl ester => Pimeloyl-[acyl-carrier protein]. Reaction R09725. No gene is listed for this step.

## Riboflavin biosynthesis, plants and bacteria, GTP => riboflavin/FMN/FAD (module M00125, partly present)
(1) GTP => 2,5-Diamino-6-(5-phospho-D-ribosylamino)pyrimidin-4(3H)-one. GTP + 4 H2O <=> Formate + 2,5-Diamino-6-(5-phospho-D-ribosylamino)pyrimidin-4(3H)-one + 2 Orthophosphate (R00425, EC 3.5.4.25). Catalysed by GTP cyclohydrolase II: ribA (MC25239_01368); 3,4-dihydroxy 2-butanone 4-phosphate synthase / GTP cyclohydrolase II: ribBA (MC25239_00028).
(2) 2,5-Diamino-6-(5-phospho-D-ribosylamino)pyrimidin-4(3H)-one => 5-Amino-6-(5'-phosphoribosylamino)uracil. 2,5-Diamino-6-(5-phospho-D-ribosylamino)pyrimidin-4(3H)-one + H2O <=> 5-Amino-6-(5'-phosphoribosylamino)uracil + Ammonia (R03459, EC 3.5.4.26). Catalysed by diaminohydroxyphosphoribosylaminopyrimidine deaminase / 5-amino-6-(5-phosphoribosylamino)uracil reductase: ribD (MC25239_00036).
(3) 5-Amino-6-(5'-phosphoribosylamino)uracil => 5-Amino-6-(5'-phospho-D-ribitylamino)uracil. 5-Amino-6-(5'-phospho-D-ribitylamino)uracil + NADP+ <=> 5-Amino-6-(5'-phosphoribosylamino)uracil + NADPH + H+ (R03458, EC 1.1.1.193). Catalysed by diaminohydroxyphosphoribosylaminopyrimidine deaminase / 5-amino-6-(5-phosphoribosylamino)uracil reductase: ribD.
(4) 5-Amino-6-(5'-phospho-D-ribitylamino)uracil => 5-Amino-6-(1-D-ribitylamino)uracil. Reaction R07280. No gene is listed for this step.
(5) New starting compound: D-Ribulose 5-phosphate => L-3,4-Dihydroxybutan-2-one 4-phosphate. D-Ribulose 5-phosphate <=> L-3,4-Dihydroxybutan-2-one 4-phosphate + Formate (R07281, EC 4.1.99.12). Catalysed by 3,4-dihydroxy 2-butanone 4-phosphate synthase / GTP cyclohydrolase II: ribBA.
(6) 5-Amino-6-(1-D-ribitylamino)uracil + L-3,4-Dihydroxybutan-2-one 4-phosphate => 6,7-Dimethyl-8-(D-ribityl)lumazine. 5-Amino-6-(1-D-ribitylamino)uracil + L-3,4-Dihydroxybutan-2-one 4-phosphate <=> 6,7-Dimethyl-8-(D-ribityl)lumazine + 2 H2O + Orthophosphate (R04457, EC 2.5.1.78). Catalysed by 6,7-dimethyl-8-ribityllumazine synthase: ribH (MC25239_01703).
(7) 6,7-Dimethyl-8-(D-ribityl)lumazine => Riboflavin. 2 6,7-Dimethyl-8-(D-ribityl)lumazine <=> Riboflavin + 5-Amino-6-(1-D-ribitylamino)uracil (R00066, EC 2.5.1.9). Catalysed by riboflavin synthase: ribE (MC25239_00035).
(8) Riboflavin => FMN. ATP + Riboflavin <=> ADP + FMN (R00549, EC 2.7.1.26). Catalysed by riboflavin kinase / FMN adenylyltransferase: ribF (MC25239_00364).
(9) FMN => FAD. ATP + FMN <=> Diphosphate + FAD (R00161, EC 2.7.7.2). Catalysed by riboflavin kinase / FMN adenylyltransferase: ribF.

## Ubiquinone biosynthesis, prokaryotes, chorismate (+ polyprenyl-PP) => ubiquinol (module M00117, partly present)
(1) Chorismate <=> 4-Hydroxybenzoate. 4-Hydroxybenzoate + Pyruvate <=> Chorismate (R01302, EC 4.1.3.40). Catalysed by chorismate lyase: ubiC (MC25239_01549).
(2) 4-Hydroxybenzoate + all-trans-Polyprenyl diphosphate => 4-Hydroxy-3-polyprenylbenzoate. all-trans-Polyprenyl diphosphate + 4-Hydroxybenzoate <=> 4-Hydroxy-3-polyprenylbenzoate + Diphosphate (R05000, EC 2.5.1.39). Catalysed by 4-hydroxybenzoate polyprenyltransferase: ubiA (MC25239_01300).
(3) 4-Hydroxy-3-polyprenylbenzoate => 2-Polyprenylphenol. Reaction R04985. No gene is listed for this step.
(4) 2-Polyprenylphenol => 2-Polyprenyl-6-hydroxyphenol. 2-Polyprenylphenol + NADPH + H+ + Oxygen <=> 2-Polyprenyl-6-hydroxyphenol + NADP+ + H2O (R08768, EC 1.14.13.240). Catalysed by 2-polyprenylphenol 6-hydroxylase: ubiF (MC25239_01068).
(5) 2-Polyprenyl-6-hydroxyphenol => 2-Polyprenyl-6-methoxyphenol. 2-Polyprenyl-6-hydroxyphenol + S-Adenosyl-L-methionine <=> 2-Polyprenyl-6-methoxyphenol + S-Adenosyl-L-homocysteine (R08769, EC 2.1.1.222). Catalysed by 2-polyprenyl-6-hydroxyphenyl methylase / 3-demethylubiquinone-9 3-methyltransferase: ubiG (MC25239_01735).
(6) 2-Polyprenyl-6-methoxyphenol => 2-Methoxy-6-all-trans-polyprenyl-1,4-benzoquinol. 2-Polyprenyl-6-methoxyphenol + Oxygen <=> 2-Methoxy-6-all-trans-polyprenyl-1,4-benzoquinol + H2O (R12658, EC 1.14.13.-). Catalysed by 2-octaprenyl-6-methoxyphenol hydroxylase: ubiH_1 (MC25239_01224).
(7) 2-Methoxy-6-all-trans-polyprenyl-1,4-benzoquinol => 5-Methoxy-2-methyl-3-(all-trans-polyprenyl)benzene-1,4-diol. S-Adenosyl-L-methionine + 2-Methoxy-6-all-trans-polyprenyl-1,4-benzoquinol <=> S-Adenosyl-L-homocysteine + 5-Methoxy-2-methyl-3-(all-trans-polyprenyl)benzene-1,4-diol (R09737, EC 2.1.1.201). Catalysed by demethylmenaquinone methyltransferase / 2-methoxy-6-polyprenyl-1,4-benzoquinol methylase: ubiE (MC25239_00624).
(8) 5-Methoxy-2-methyl-3-(all-trans-polyprenyl)benzene-1,4-diol => 3-Demethylubiquinol. Reaction R12067. No gene is listed for this step.
(9) 3-Demethylubiquinol => Ubiquinol. S-Adenosyl-L-methionine + 3-Demethylubiquinol <=> S-Adenosyl-L-homocysteine + Ubiquinol (R12657, EC 2.1.1.64). Catalysed by 2-polyprenyl-6-hydroxyphenyl methylase / 3-demethylubiquinone-9 3-methyltransferase: ubiG.

## Tetrahydrofolate biosynthesis, mediated by ribA and trpF, GTP => THF (module M00840, partly present)
(1) GTP => 2,5-Diamino-6-(5-phospho-D-ribosylamino)pyrimidin-4(3H)-one. Reaction R00425 (ribA, ribBA), as in step 1 of module M00125.
(2) 2,5-Diamino-6-(5-phospho-D-ribosylamino)pyrimidin-4(3H)-one => Dihydroneopterin phosphate. Reaction R11072. No gene is listed for this step.
(3) Dihydroneopterin phosphate => 7,8-Dihydroneopterin. Reaction R04621. No gene is listed for this step.
(4) 7,8-Dihydroneopterin => 6-(Hydroxymethyl)-7,8-dihydropterin. 7,8-Dihydroneopterin <=> Glycolaldehyde + 6-(Hydroxymethyl)-7,8-dihydropterin (R03504, EC 4.1.2.25). Catalysed by 7,8-dihydroneopterin aldolase/epimerase/oxygenase: folB (MC25239_00894).
(5) 6-(Hydroxymethyl)-7,8-dihydropterin => 6-Hydroxymethyl-7,8-dihydropterin diphosphate. ATP + 6-(Hydroxymethyl)-7,8-dihydropterin <=> AMP + 6-Hydroxymethyl-7,8-dihydropterin diphosphate (R03503, EC 2.7.6.3). Catalysed by 2-amino-4-hydroxy-6-hydroxymethyldihydropteridine diphosphokinase: folK (MC25239_01743).
(6) From the product of step 4: 6-(Hydroxymethyl)-7,8-dihydropterin => Dihydropteroate. 6-(Hydroxymethyl)-7,8-dihydropterin + 4-Aminobenzoate <=> Dihydropteroate + H2O (R03066, EC 2.5.1.15). Catalysed by dihydropteroate synthase: folP (MC25239_00663).
(7) From the product of step 5: 6-Hydroxymethyl-7,8-dihydropterin diphosphate => Dihydropteroate. 6-Hydroxymethyl-7,8-dihydropterin diphosphate + 4-Aminobenzoate <=> Diphosphate + Dihydropteroate (R03067, EC 2.5.1.15). Catalysed by dihydropteroate synthase: folP.
(8) Dihydropteroate => Dihydrofolate. ATP + Dihydropteroate + L-Glutamate <=> ADP + Orthophosphate + Dihydrofolate (R02237, EC 6.3.2.12, 6.3.2.17). Catalysed by dihydrofolate synthase / folylpolyglutamate synthase: folC (MC25239_01375).
(9) Dihydrofolate <=> Tetrahydrofolate. Tetrahydrofolate + NAD+ <=> Dihydrofolate + NADH + H+ (R00936, EC 1.5.1.3). Catalysed by dihydrofolate reductase: dfrA (MC25239_01446). Alternatively: Tetrahydrofolate + NADP+ <=> Dihydrofolate + NADPH + H+ (R00939, EC 1.5.1.3). Catalysed by dihydrofolate reductase: dfrA.

## Thiamine biosynthesis, prokaryotes, AIR (+ DXP/tyrosine) => TMP/TPP (module M00127, partly present)
(1) Sulfur-carrier protein => Adenylyl-[sulfur-carrier protein]. Reaction R07459. No gene is listed for this step.
(2) Adenylyl-[sulfur-carrier protein] => Thiocarboxy-[sulfur-carrier protein]. [Enzyme]-S-sulfanylcysteine + Adenylyl-[sulfur-carrier protein] + Reduced acceptor <=> AMP + Thiocarboxy-[sulfur-carrier protein] + [Enzyme]-cysteine + Acceptor (R07461, EC 2.8.1.4). Catalysed by tRNA uracil 4-sulfurtransferase: thiI (MC25239_00718).
(3) New starting compound: L-Tyrosine => Iminoglycine. Reaction R10246. No gene is listed for this step.
(4) 1-Deoxy-D-xylulose 5-phosphate + Iminoglycine + Thiocarboxy-[sulfur-carrier protein] => 2-[(2R,5Z)-2-Carboxy-4-methylthiazol-5(2H)-ylidene]ethyl phosphate. 1-Deoxy-D-xylulose 5-phosphate + Iminoglycine + Thiocarboxy-[sulfur-carrier protein] <=> 2-[(2R,5Z)-2-Carboxy-4-methylthiazol-5(2H)-ylidene]ethyl phosphate + Sulfur-carrier protein + 2 H2O (R10247, EC 2.8.1.10). Catalysed by thiazole synthase: thiG (MC25239_01358).
(5) 2-[(2R,5Z)-2-Carboxy-4-methylthiazol-5(2H)-ylidene]ethyl phosphate => 2-(2-Carboxy-4-methylthiazol-5-yl)ethyl phosphate. Reaction R09977. No gene is listed for this step.
(6) New starting compound: Aminoimidazole ribotide => 4-Amino-2-methyl-5-(phosphooxymethyl)pyrimidine. Aminoimidazole ribotide + S-Adenosyl-L-methionine <=> 4-Amino-2-methyl-5-(phosphooxymethyl)pyrimidine + 5'-Deoxyadenosine + L-Methionine + Formate + CO (R03472, EC 4.1.99.17). Catalysed by phosphomethylpyrimidine synthase: thiC (MC25239_00055).
(7) 4-Amino-2-methyl-5-(phosphooxymethyl)pyrimidine => 4-Amino-5-hydroxymethyl-2-methylpyrimidine diphosphate. ATP + 4-Amino-2-methyl-5-(phosphooxymethyl)pyrimidine <=> ADP + 4-Amino-5-hydroxymethyl-2-methylpyrimidine diphosphate (R04509, EC 2.7.4.7). Catalysed by hydroxymethylpyrimidine/phosphomethylpyrimidine kinase: thiD (MC25239_01539).
(8) 4-Amino-5-hydroxymethyl-2-methylpyrimidine diphosphate + 2-(2-Carboxy-4-methylthiazol-5-yl)ethyl phosphate => Thiamin monophosphate. 4-Amino-5-hydroxymethyl-2-methylpyrimidine diphosphate + 2-(2-Carboxy-4-methylthiazol-5-yl)ethyl phosphate <=> Thiamin monophosphate + Diphosphate + CO2 (R10712, EC 2.5.1.3). Catalysed by thiamine-phosphate pyrophosphorylase: thiE (MC25239_00979).
(9) Thiamin monophosphate => Thiamin diphosphate. ATP + Thiamin monophosphate <=> ADP + Thiamin diphosphate (R00617, EC 2.7.4.16). Catalysed by thiamine-monophosphate kinase: thiL (MC25239_01705).

## De novo pyrimidine biosynthesis, glutamine (+ PRPP) => UMP (module M00051, partly present)
(1) L-Glutamine => Carbamoyl phosphate. 2 ATP + L-Glutamine + HCO3- + H2O <=> 2 ADP + Orthophosphate + L-Glutamate + Carbamoyl phosphate (R00575, EC 6.3.5.5). Catalysed by carbamoyl-phosphate synthase large subunit: carB (MC25239_01096); carbamoyl-phosphate synthase small subunit: carA (MC25239_01101).
(2) Carbamoyl phosphate => N-Carbamoyl-L-aspartate. Carbamoyl phosphate + L-Aspartate <=> Orthophosphate + N-Carbamoyl-L-aspartate (R01397, EC 2.1.3.2). Catalysed by aspartate carbamoyltransferase catalytic subunit: pyrB (MC25239_00421).
(3) N-Carbamoyl-L-aspartate => (S)-Dihydroorotate. (S)-Dihydroorotate + H2O <=> N-Carbamoyl-L-aspartate (R01993, EC 3.5.2.3). Catalysed by dihydroorotase: pyrC_1 (MC25239_00423), pyrC_2 (MC25239_01294).
(4) (S)-Dihydroorotate => Orotate. (S)-Dihydroorotate + Quinone <=> Orotate + Hydroquinone (R01868, EC 1.3.5.2). Catalysed by dihydroorotate dehydrogenase: pyrD (MC25239_00925).
(5) Orotate + 5-Phospho-alpha-D-ribose 1-diphosphate => Orotidine 5'-phosphate. Orotidine 5'-phosphate + Diphosphate <=> Orotate + 5-Phospho-alpha-D-ribose 1-diphosphate (R01870, EC 2.4.2.10). Catalysed by orotate phosphoribosyltransferase: pyrE (MC25239_00302).
(6) Orotidine 5'-phosphate => UMP. Orotidine 5'-phosphate <=> UMP + CO2 (R00965, EC 4.1.1.23). Catalysed by orotidine-5'-phosphate decarboxylase: pyrF (MC25239_00875).

## Pyridoxal phosphate biosynthesis, erythrose-4P => pyridoxal-P (module M00124, partly present)
(1) D-Erythrose 4-phosphate <=> 4-Phospho-D-erythronate. Reaction R01825. No gene is listed for this step.
(2) 4-Phospho-D-erythronate <=> 2-Oxo-3-hydroxy-4-phosphobutanoate. 4-Phospho-D-erythronate + NAD+ <=> 2-Oxo-3-hydroxy-4-phosphobutanoate + NADH + H+ (R04210, EC 1.1.1.290). Catalysed by erythronate-4-phosphate dehydrogenase: pdxB (MC25239_00426).
(3) 2-Oxo-3-hydroxy-4-phosphobutanoate <=> O-Phospho-4-hydroxy-L-threonine. O-Phospho-4-hydroxy-L-threonine + 2-Oxoglutarate <=> 2-Oxo-3-hydroxy-4-phosphobutanoate + L-Glutamate (R05085, EC 2.6.1.52). Catalysed by phosphoserine aminotransferase: serC (MC25239_01173).
(4) O-Phospho-4-hydroxy-L-threonine => 2-Amino-3-oxo-4-phosphonooxybutyrate. O-Phospho-4-hydroxy-L-threonine + NAD+ <=> 2-Amino-3-oxo-4-phosphonooxybutyrate + NADH + H+ (R05681, EC 1.1.1.262). Catalysed by 4-hydroxythreonine-4-phosphate dehydrogenase: pdxA1 (MC25239_01022).
(5) 2-Amino-3-oxo-4-phosphonooxybutyrate => 3-Amino-2-oxopropyl phosphate. 2-Amino-3-oxo-4-phosphonooxybutyrate <=> 3-Amino-2-oxopropyl phosphate + CO2 (R07406, EC 1.1.1.262). Catalysed by 4-hydroxythreonine-4-phosphate dehydrogenase: pdxA1.
(6) 3-Amino-2-oxopropyl phosphate => Pyridoxine phosphate. 3-Amino-2-oxopropyl phosphate + 1-Deoxy-D-xylulose 5-phosphate <=> Pyridoxine phosphate + Orthophosphate + 2 H2O (R05838, EC 2.6.99.2). Catalysed by pyridoxine 5-phosphate synthase: pdxJ (MC25239_01613).
(7) Pyridoxine phosphate => Pyridoxal phosphate. Pyridoxine phosphate + Oxygen <=> Hydrogen peroxide + Pyridoxal phosphate (R00278, EC 1.4.3.5). Catalysed by pyridoxamine 5'-phosphate oxidase: pdxH (MC25239_00677).

## Pantothenate biosynthesis, valine/L-aspartate => pantothenate (module M00119, partly present)
(1) L-Valine <=> 3-Methyl-2-oxobutanoic acid. L-Valine + 2-Oxoglutarate <=> 3-Methyl-2-oxobutanoic acid + L-Glutamate (R01214, EC 2.6.1.42). Catalysed by branched-chain amino acid aminotransferase: ilvE (MC25239_01112).
(2) 3-Methyl-2-oxobutanoic acid => 2-Dehydropantoate. 5,10-Methylenetetrahydrofolate + 3-Methyl-2-oxobutanoic acid + H2O <=> Tetrahydrofolate + 2-Dehydropantoate (R01226, EC 2.1.2.11). Catalysed by 3-methyl-2-oxobutanoate hydroxymethyltransferase: panB (MC25239_01742).
(3) 2-Dehydropantoate => (R)-Pantoate. Reaction R02472. No gene is listed for this step.
(4) New starting compound: L-Aspartate => beta-Alanine. L-Aspartate <=> beta-Alanine + CO2 (R00489, EC 4.1.1.11). Catalysed by aspartate 1-decarboxylase: panD (MC25239_00860).
(5) (R)-Pantoate + beta-Alanine => Pantothenate. ATP + (R)-Pantoate + beta-Alanine <=> AMP + Diphosphate + Pantothenate (R02473, EC 6.3.2.1). Catalysed by pantoate--beta-alanine ligase: panC (MC25239_01741).

## C1-unit interconversion, prokaryotes (module M00140, partly present)
(1) Tetrahydrofolate => 5,10-Methylenetetrahydrofolate. 5,10-Methylenetetrahydrofolate + Glycine + H2O <=> Tetrahydrofolate + L-Serine (R00945, EC 2.1.2.1). Catalysed by glycine hydroxymethyltransferase: glyA2 (MC25239_01550).
(2) 5,10-Methylenetetrahydrofolate <=> 5,10-Methenyltetrahydrofolate. 5,10-Methylenetetrahydrofolate + NADP+ <=> 5,10-Methenyltetrahydrofolate + NADPH (R01220, EC 1.5.1.5). Catalysed by methylenetetrahydrofolate dehydrogenase (NADP+) / methenyltetrahydrofolate cyclohydrolase: folD (MC25239_01031).
(3) 5,10-Methenyltetrahydrofolate <=> 10-Formyltetrahydrofolate. 5,10-Methenyltetrahydrofolate + H2O <=> 10-Formyltetrahydrofolate + H+ (R01655, EC 3.5.4.9). Catalysed by methylenetetrahydrofolate dehydrogenase (NADP+) / methenyltetrahydrofolate cyclohydrolase: folD.
(4) 10-Formyltetrahydrofolate => Tetrahydrofolate. Reaction R00943. No gene is listed for this step.

## Further reactions
Demethylmenaquinol => Menaquinol. Demethylmenaquinol + S-Adenosyl-L-methionine <=> Menaquinol + S-Adenosyl-L-homocysteine (R09736, EC 2.1.1.163). Catalysed by demethylmenaquinone methyltransferase / 2-methoxy-6-polyprenyl-1,4-benzoquinol methylase: ubiE.
Coproporphyrin III => Fe-coproporphyrin III. Fe-coproporphyrin III + 2 H+ <=> Coproporphyrin III + Fe2+ (R11329, EC 4.99.1.9). Catalysed by protoporphyrin/coproporphyrin ferrochelatase: hemH.
D-Glucose 1-phosphate => UDP-glucose. UTP + D-Glucose 1-phosphate <=> Diphosphate + UDP-glucose (R00289, EC 2.7.7.9). Catalysed by UTP--glucose-1-phosphate uridylyltransferase: galU (MC25239_01722).
UDP-glucose => UDP-glucuronate. UDP-glucose + H2O + 2 NAD+ <=> UDP-glucuronate + 2 NADH + 2 H+ (R00286, EC 1.1.1.22). Catalysed by UDPglucose 6-dehydrogenase: ywqF (MC25239_01720).
8-Amino-7-(carboxyamino)nonanoate => Dethiobiotin. 8-Amino-7-(carboxyamino)nonanoate + ATP <=> Dethiobiotin + ADP + Orthophosphate (R12934, EC 6.3.3.3). Catalysed by dethiobiotin synthetase: bioD1.
Chorismate => 4-Amino-4-deoxychorismate. Chorismate + L-Glutamine <=> 4-Amino-4-deoxychorismate + L-Glutamate (R01716, EC 2.6.1.85). Catalysed by para-aminobenzoate synthetase component I: pabB (MC25239_00247).
4-Amino-4-deoxychorismate => 4-Aminobenzoate. 4-Amino-4-deoxychorismate <=> 4-Aminobenzoate + Pyruvate (R05553, EC 4.1.3.38). Catalysed by 4-amino-4-deoxychorismate lyase: pabC (MC25239_00259).
Phylloquinone => Phylloquinol. Phylloquinone + NADH + H+ <=> Phylloquinol + NAD+ (R03816, EC 1.6.5.2). Catalysed by NAD(P)H dehydrogenase (quinone): wrbA (MC25239_01453).
GTP => 7,8-Dihydroneopterin 3'-triphosphate. GTP + H2O <=> 7,8-Dihydroneopterin 3'-triphosphate + Formate (R00424, EC 3.5.4.16). Catalysed by GTP cyclohydrolase IA: folE (MC25239_01062).
7,8-Dihydroneopterin 3'-triphosphate => 6-Pyruvoyltetrahydropterin. 7,8-Dihydroneopterin 3'-triphosphate <=> 6-Pyruvoyltetrahydropterin + Triphosphate (R04286, EC 4.2.3.12). Catalysed by 6-pyruvoyltetrahydropterin/6-carboxytetrahydropterin synthase: MC25239_00908.
4-Methyl-5-(2-phosphooxyethyl)thiazole + 4-Amino-5-hydroxymethyl-2-methylpyrimidine diphosphate => Thiamin monophosphate. 4-Amino-5-hydroxymethyl-2-methylpyrimidine diphosphate + 4-Methyl-5-(2-phosphooxyethyl)thiazole <=> Diphosphate + Thiamin monophosphate (R03223, EC 2.5.1.3). Catalysed by thiamine-phosphate pyrophosphorylase: thiE.
Menaquinone => Menaquinol. Menaquinone + H+ + NADH <=> Menaquinol + NAD+ (R02964, EC 1.6.5.2). Catalysed by NAD(P)H dehydrogenase (quinone): wrbA.
NAD+ => NADP+. ATP + NAD+ <=> ADP + NADP+ (R00104, EC 2.7.1.23). Catalysed by NAD+ kinase: ppnK (MC25239_00619).
Dihydrofolate <=> Folate. Dihydrofolate + NAD+ <=> Folate + NADH + H+ (R02235, EC 1.5.1.3). Catalysed by dihydrofolate reductase: dfrA.
Folate => Tetrahydrofolate. Tetrahydrofolate + 2 NAD+ <=> Folate + 2 NADH + 2 H+ (R00937, EC 1.5.1.3). Catalysed by dihydrofolate reductase: dfrA.
Tetrahydrofolate <=> THF-L-glutamate. ATP + Tetrahydrofolate + L-Glutamate <=> ADP + Orthophosphate + THF-L-glutamate (R00942, EC 6.3.2.17). Catalysed by dihydrofolate synthase / folylpolyglutamate synthase: folC.
Folate => Tetrahydrofolate. Tetrahydrofolate + 2 NADP+ <=> Folate + 2 NADPH + 2 H+ (R00940, EC 1.5.1.3). Catalysed by dihydrofolate reductase: dfrA.
Dihydrofolate <=> Folate. Dihydrofolate + NADP+ <=> Folate + NADPH + H+ (R02236, EC 1.5.1.3). Catalysed by dihydrofolate reductase: dfrA.
4-Amino-5-hydroxymethyl-2-methylpyrimidine => 4-Amino-2-methyl-5-(phosphooxymethyl)pyrimidine. ATP + 4-Amino-5-hydroxymethyl-2-methylpyrimidine <=> ADP + 4-Amino-2-methyl-5-(phosphooxymethyl)pyrimidine (R03471, EC 2.7.1.49). Catalysed by hydroxymethylpyrimidine/phosphomethylpyrimidine kinase: thiD.
Enzyme N6-(dihydrolipoyl)lysine <=> Enzyme N6-(lipoyl)lysine. Enzyme N6-(dihydrolipoyl)lysine + NAD+ <=> Enzyme N6-(lipoyl)lysine + NADH + H+ (R07618, EC 1.8.1.4). Catalysed by dihydrolipoyl dehydrogenase: lpd (MC25239_00114).
L-Methionine => S-Adenosyl-L-methionine. Orthophosphate + Diphosphate + S-Adenosyl-L-methionine <=> ATP + L-Methionine + H2O (R00177, EC 2.5.1.6). Catalysed by S-adenosylmethionine synthetase: metK (MC25239_00639).
Nicotinate => Nicotinate D-ribonucleotide. Nicotinate D-ribonucleotide + Diphosphate + ADP + Orthophosphate <=> Nicotinate + 5-Phospho-alpha-D-ribose 1-diphosphate + ATP + H2O + H+ (R01724, EC 6.3.4.21). Catalysed by nicotinate phosphoribosyltransferase: pncB2 (MC25239_01126).
Biopterin => Tetrahydrobiopterin. Tetrahydrobiopterin + 2 NADP+ <=> Biopterin + 2 NADPH + 2 H+ (R01812, EC 1.5.1.33). Catalysed by pteridine reductase: ycdF (MC25239_00469).
L-Cysteine => [Enzyme]-S-sulfanylcysteine. [Enzyme]-cysteine + L-Cysteine <=> [Enzyme]-S-sulfanylcysteine + L-Alanine (R07460, EC 2.8.1.7). Catalysed by cysteine desulfurase: iscS (MC25239_00605).
Biopterin => 7,8-Dihydrobiopterin. 7,8-Dihydrobiopterin + NADP+ <=> Biopterin + NADPH + H+ (R12644, EC 1.5.1.33). Catalysed by pteridine reductase: ycdF.
7,8-Dihydrobiopterin => Tetrahydrobiopterin. Tetrahydrobiopterin + NADP+ <=> 7,8-Dihydrobiopterin + NADPH + H+ (R11765, EC 1.5.1.3, 1.5.1.33). Catalysed by dihydrofolate reductase: dfrA; pteridine reductase: ycdF.
THF-polyglutamate <=> THF-polyglutamate. ATP + THF-polyglutamate(n) + L-Glutamate <=> ADP + Orthophosphate + THF-polyglutamate(n+1) (R04241, EC 6.3.2.17). Catalysed by dihydrofolate synthase / folylpolyglutamate synthase: folC.

## Modules complete in this genome
Adenine ribonucleotide biosynthesis, IMP => ADP,ATP (M00049)
Pyrimidine ribonucleotide biosynthesis, UMP => UDP/UTP,CDP/CTP (M00052)
NAD biosynthesis, aspartate => quinolinate => NAD (M00115)
Glutathione biosynthesis, glutamate => glutathione (M00118)
Coenzyme A biosynthesis, pantothenate => CoA (M00120)
Heme biosynthesis, plants and bacteria, glutamate => heme (M00121)
Biotin biosynthesis, pimeloyl-ACP/CoA => biotin (M00123)
Siroheme biosynthesis, glutamyl-tRNA => siroheme (M00846)
Lipoic acid biosynthesis, plants and bacteria, octanoyl-ACP => dihydrolipoyl-E2/H (M00881)
Molybdenum cofactor biosynthesis, GTP => molybdenum cofactor (M00880)
